Organism: Homo sapiens
Category: Metabolite Pathway / Metabolic

Description
A triglyceride (TG, triacylglycerol, TAG, or triacylglyceride) is an ester derived from glycerol and three fatty acids. Triglycerides are the main constituents of body fat in humans and other animals, as well as vegetable fat. They are also present in the blood to enable the bidirectional transference of adipose fat and blood glucose from the liver, and are a major component of human skin oils. (Wikipedia) De novo biosynthesis of triglycerides is also known as the phosphatidic acid pathway, and it is mainly associated with the liver and adipose tissue. All membrane-localized enzymes are coloured dark green in the image. First, dihydroxyacetone phosphate (or glycerone phosphate) from glycolysis is used by the cytosolic enzyme glycerol-3-phosphate dehydrogenase [NAD(+)] to synthesize sn-glycerol 3-phosphate. Second, the mitochondrial outer membrane enzyme glycerol-3-phosphate acyltransferase esterifies an acyl-group to the sn-1 position of sn-glycerol 3-phosphate to form 1-acyl-sn-glycerol 3-phosphate (lysophosphatidic acid or LPA). The next three steps are localized to the endoplasmic reticulum membrane. The enzyme 1-acyl-sn-glycerol-3-phosphate acyltransferase converts LPA into phosphatidic acid (1,2-diacyl-sn-glycerol 3-phosphate) by esterifying an acyl-group to the sn-2 position of the glycerol backbone. Next, magnesium-dependent phosphatidate phosphatase catalyzes the conversion of phosphatidic acid into diacylglycerol. Last, the enzyme diacylglycerol O-acyltransferase synthesizes triacylglycerol from diacylglycerol and a fatty acyl-CoA.

Reactions
1. NADH + Dihydroxyacetone phosphate + Hydrogen Ion => NAD + Glycerol 3-phosphate; catalysed by Glycerol-3-phosphate dehydrogenase [NAD(+)], cytoplasmic (GPD1)
2. Isotetracosanoyl-CoA + Glycerol 3-phosphate => Coenzyme A + LPA(i-24:0/0:0); catalysed by Glycerol-3-phosphate acyltransferase 1, mitochondrial (GPAM)
3. Isononadecanoyl-CoA + LPA(i-24:0/0:0) => Coenzyme A + PA(i-24:0/i-19:0); catalysed by 1-acyl-sn-glycerol-3-phosphate acyltransferase alpha (AGPAT1)
4. PA(i-24:0/i-19:0) + Water => DG(i-24:0/i-19:0/0:0) + Phosphate; catalysed by Phosphatidate phosphatase LPIN1 (LPIN1)
5. DG(i-24:0/i-19:0/0:0) + Isotridecanoyl-CoA => Coenzyme A + TG(i-24:0/i-19:0/i-13:0); catalysed by Diacylglycerol O-acyltransferase 1 (DGAT1)

Linked pathways
Glycolysis via Dihydroxyacetone phosphate

Proteins
Glycerol-3-phosphate acyltransferase 1, mitochondrial (GPAM, Q9HCL2); Glycerol-3-phosphate dehydrogenase [NAD(+)], cytoplasmic (GPD1, P21695); 1-acyl-sn-glycerol-3-phosphate acyltransferase alpha (AGPAT1, Q99943); Diacylglycerol O-acyltransferase 1 (DGAT1, O75907); Phosphatidate phosphatase LPIN1 (LPIN1, Q14693)

Metabolites
Coenzyme A; DG(i-24:0/i-19:0/0:0); Dihydroxyacetone phosphate; Glycerol 3-phosphate; Hydrogen Ion; Isononadecanoyl-CoA; Isotetracosanoyl-CoA; Isotridecanoyl-CoA; LPA(i-24:0/0:0); NAD; NADH; PA(i-24:0/i-19:0); Phosphate; TG(i-24:0/i-19:0/i-13:0); Water

References
PMID 18238778, PMID 21873652, PMID 16214399, PMID 8944226, PMID 24549054, PMID 7772607, PMID 14702039, PMID 17974005

Pathway: De Novo Triacylglycerol Biosynthesis TG(i-24:0/i-19:0/i-13:0) (SMP0043195, PW044099)